One subsystem of SRR9220772.asm1 (Gibbons-Lab/2021_microbiome_course_data), a genome-scale metabolic model of an organism or community that the file does not name: 34 reactions and 33 genes.
The model file names no subsystems; reactions are grouped by the subsystem or pathway that their identifiers have in BiGG, VMH, KEGG or MetaCyc, so a group may be only a fragment of its pathway.

1. Copper (Cu+2) ABC transporter (periplasm), EC 3.6.3.4
   ATP [cytosol] + Copper [cytosol] + H2O [cytosol] -> ADP [cytosol] + Copper [periplasm] + H+ [cytosol] + Phosphate [cytosol]
   Genes: k141_17_7 or k141_7_52

2. Iron (II) transport via ABC system (periplasm)
   ATP [cytosol] + Fe2+ [periplasm] + H2O [cytosol] -> ADP [cytosol] + Fe2+ [cytosol] + H+ [cytosol] + Phosphate [cytosol]
   Genes: k141_18_314 or k141_18_375 or k141_18_379

3. Iron (II) transport in via proton symport (periplasm)
   Fe2+ [periplasm] + H+ [periplasm] -> Fe2+ [cytosol] + H+ [cytosol]
   Genes: k141_17_109

4. Iron (III) transport via ABC system (periplasm to cytoplasm), EC 3.6.3.30
   ATP [cytosol] + Iron (Fe3+) [periplasm] + H2O [cytosol] -> ADP [cytosol] + Iron (Fe3+) [cytosol] + H+ [cytosol] + Phosphate [cytosol]
   Genes: k141_11_205

5. Fe-enterobactin transport via ABC system (periplasm), EC 3.6.3.34
   ATP [cytosol] + Fe-enterobactin [periplasm] + H2O [cytosol] -> ADP [cytosol] + Fe-enterobactin [cytosol] + H+ [cytosol] + Phosphate [cytosol]
   Genes: k141_16_22

6. Fe-enterobactin reduction (Fe(III)-unloading)
   Flavin adenine dinucleotide reduced + 2 Fe-enterobactin -> 2 Enterochelin + Flavin adenine dinucleotide oxidized + 2 Fe2+ + 2 H+  (cytosol)

7. Enterochelin transport (secretion periplasm)
   Enterochelin [periplasm] + H+ [periplasm] -> Enterochelin [extracellular space] + H+ [cytosol]

8. Mercury (Hg+2) ABC transporter (periplasm)
   ATP [cytosol] + H2O [cytosol] + Mercury charged 2 [cytosol] -> ADP [cytosol] + H+ [cytosol] + Mercury charged 2 [periplasm] + Phosphate [cytosol]
   Genes: k141_17_7 or k141_7_52

9. Potassium transport in via proton symport (periplasm)
   H+ [periplasm] + Potassium [periplasm] -> H+ [cytosol] + Potassium [cytosol]
   Genes: k141_11_79 or k141_16_78

10. Magnesium (Mg+2) ABC transporter (ubtake, periplasm), EC 3.6.3.2
   ATP [cytosol] + H2O [cytosol] + Magnesium [periplasm] -> ADP [cytosol] + H+ [cytosol] + Magnesium [cytosol] + Phosphate [cytosol]
   Genes: k141_11_275 or k141_4_32

11. Sodium proton antiporter (H:NA is 2) (periplasm)
   2 H+ [periplasm] + Sodium [cytosol] -> 2 H+ [cytosol] + Sodium [periplasm]
   Genes: k141_18_398

12. Ammonia reversible transport (periplasm)
   Ammonium [periplasm] <-> Ammonium [cytosol]
   Genes: k141_7_114 (can also be spontaneous)

13. O2 transport via diffusion (periplasm)
   O2 [periplasm] <-> O2 [cytosol]
   Genes: none (spontaneous)

14. Phosphate transport via ABC system (uptake, periplasm), EC 3.6.3.27
   ATP [cytosol] + H2O [cytosol] + Phosphate [periplasm] -> ADP [cytosol] + H+ [cytosol] + 2 Phosphate [cytosol]
   Genes: (k141_12_197 and k141_12_199) or (k141_12_197 and k141_12_198 and k141_12_199) or (k141_12_197 and k141_12_198 and k141_12_199 and k141_12_200)

15. Salmochelin S4 Fe III transport via ABC system periplasm
   ATP [cytosol] + H2O [cytosol] + Salmochelin-S4-Fe-III [periplasm] -> ADP [cytosol] + H+ [cytosol] + Phosphate [cytosol] + Salmochelin-S4-Fe-III [cytosol]
   Genes: k141_16_22

16. Salmochelin S4 Fe III reduction Fe III unloading
   Flavin adenine dinucleotide reduced + 2 Salmochelin-S4-Fe-III -> Flavin adenine dinucleotide oxidized + 2 Fe2+ + 4 H+ + 2 Salmochelin-S4  (cytosol)

17. Salmochelin S4 transport secretion periplasm
   H+ [periplasm] + Salmochelin-S4 [periplasm] -> H+ [cytosol] + Salmochelin-S4 [extracellular space]

18. Thiosulfate transport via ABC system (periplasm), EC 3.6.3.25
   ATP [cytosol] + H2O [cytosol] + Thiosulfate [periplasm] -> ADP [cytosol] + H+ [cytosol] + Phosphate [cytosol] + Thiosulfate [cytosol]
   Genes: k141_11_205 or k141_18_314 or k141_18_499 or k141_4_8 or (k141_11_205 and k141_17_63)

19. Cadmium (Cd+2) ABC transporter (periplasm), EC 3.6.3.3, 3.6.3.46
   ATP [cytosol] + Cadmium [cytosol] + H2O [cytosol] -> ADP [cytosol] + Cadmium [periplasm] + H+ [cytosol] + Phosphate [cytosol]
   Genes: k141_17_7 or k141_7_52

20. Cadmium (+2) transport in via permease (no H+)
   Cadmium [periplasm] -> Cadmium [cytosol]

21. Cadmium (Cd+2) transport out via proton antiport (periplasm)
   Cadmium [cytosol] + H+ [periplasm] -> Cadmium [periplasm] + H+ [cytosol]
   Genes: k141_11_213

22. Chloride transport out via proton antiport (2:1) (periplasm)
   2 Chloride [cytosol] + H+ [periplasm] -> 2 Chloride [periplasm] + H+ [cytosol]
   Genes: k141_4_19 or k141_7_62

23. Chloride ion transport in via diffusion (periplasm)
   Chloride [periplasm] -> Chloride [cytosol]
   Genes: k141_7_62

24. Cobalt (Co+2) ABC transporter (periplasm)
   ATP [cytosol] + Co2+ [cytosol] + H2O [cytosol] -> ADP [cytosol] + Co2+ [periplasm] + H+ [cytosol] + Phosphate [cytosol]
   Genes: k141_16_74 or k141_17_7 or k141_7_52

25. Cobalt II transport via ABC system periplasm I
   ATP [cytosol] + Co2+ [periplasm] + H2O [cytosol] -> ADP [cytosol] + Co2+ [cytosol] + H+ [cytosol] + Phosphate [cytosol]
   Genes: k141_16_74 or k141_18_388

26. Cobalt (Co+2) transport out via proton antiport (periplasm)
   Co2+ [cytosol] + H+ [periplasm] -> Co2+ [periplasm] + H+ [cytosol]
   Genes: k141_11_213

27. Manganese (Mn+2) transport out via proton antiport (periplasm)
   H+ [periplasm] + Manganese [cytosol] -> H+ [cytosol] + Manganese [periplasm]
   Genes: k141_11_213

28. Manganese Mn2 transport via ABC system periplasm, EC 3.6.3.35
   ATP [cytosol] + H2O [cytosol] + Manganese [periplasm] -> ADP [cytosol] + H+ [cytosol] + Manganese [cytosol] + Phosphate [cytosol]
   Genes: k141_16_22 or k141_18_314

29. Nickle (Ni+2) ABC transporter (periplasm), EC 3.6.3.24
   ATP [cytosol] + H2O [cytosol] + Nickel [cytosol] -> ADP [cytosol] + H+ [cytosol] + Nickel [periplasm] + Phosphate [cytosol]
   Genes: k141_17_7 or k141_7_52

30. Nickel transport via ABC system (uptake, periplasm), EC 3.6.3.24
   ATP [cytosol] + H2O [cytosol] + Nickel [periplasm] -> ADP [cytosol] + H+ [cytosol] + Nickel [cytosol] + Phosphate [cytosol]
   Genes: k141_11_275 or k141_16_74 or k141_18_388 or (k141_11_267 and k141_11_268) or (k141_11_267 and k141_11_268 and k141_18_274) or (k141_11_267 and k141_18_274 and k141_18_529) or (k141_11_268 and k141_18_274 and k141_18_530)

31. Nickle (Ni+2) transport out via proton antiport (periplasm)
   H+ [periplasm] + Nickel [cytosol] -> H+ [cytosol] + Nickel [periplasm]
   Genes: k141_11_213

32. Zinc (Zn+2) ABC transporter, efflux (periplasm), EC 3.6.3.5
   ATP [cytosol] + H2O [cytosol] + Zinc [cytosol] -> ADP [cytosol] + H+ [cytosol] + Phosphate [cytosol] + Zinc [periplasm]
   Genes: k141_17_7 or k141_7_52

33. Zinc (Zn+2) transport via ABC system (periplasm), EC 3.6.3.5
   ATP [cytosol] + H2O [cytosol] + Zinc [periplasm] -> ADP [cytosol] + H+ [cytosol] + Phosphate [cytosol] + Zinc [cytosol]
   Genes: k141_18_209 or k141_18_314 or k141_1_18

34. Zinc (Zn+2) transport out via proton antiport (periplasm)
   H+ [periplasm] + Zinc [cytosol] -> H+ [cytosol] + Zinc [periplasm]
   Genes: k141_11_213

Genes: k141_17_7, k141_7_52, k141_11_213, k141_4_19, k141_7_62, k141_16_74, k141_18_388, k141_18_314, k141_18_375, k141_18_379, k141_17_109, k141_11_205, k141_16_22, k141_11_79, k141_16_78, k141_11_275, k141_4_32, k141_18_398, k141_7_114, k141_11_267, k141_11_268, k141_18_274, k141_18_529, k141_18_530, k141_12_197, k141_12_199, k141_12_198, k141_12_200, k141_18_499, k141_4_8, k141_17_63, k141_18_209, k141_1_18

Subsystem: Inorganic Ion Transport and Metabolism